AGORA2 Pseudomonas putida B001: Beta-alanine metabolism
Organism: Pseudomonas putida B001
5 reactions and 17 genes.
Reactions are grouped by the subsystem they have in other AGORA2 strains.

- 4-Aminobutanal + Water + Nicotinamide adenine dinucleotide -> 4-Aminobutanoate + 2 proton + Nicotinamide adenine dinucleotide - reduced in the cytoplasm. Aminobutyraldehyde Dehydrogenase (EC 1.2.1.-, 1.2.1.19, 1.2.1.3), encoded by PPB1_RS12335 or PPB1_RS24950 or PPB1_RS27200 or PPB1_RS12850 or PPB1_RS20155 or PPB1_RS04975 or PPB1_RS12730 or PPB1_RS13105 or PPB1_RS21035 or PPB1_RS03770 or PPB1_RS20320 or PPB1_RS21385 or PPB1_RS11035.
- 4-Aminobutanal + Water + Nicotinamide adenine dinucleotide phosphate <-> 4-Aminobutanoate + 2 proton + Nicotinamide adenine dinucleotide phosphate - reduced in the cytoplasm. 4-Aminobutyraldehyde:nad[c]+ oxidoreductase (EC 1.2.1.3), encoded by PPB1_RS13105 or PPB1_RS21035 or PPB1_RS03770 or PPB1_RS20320 or PPB1_RS21385 or PPB1_RS12335 or PPB1_RS24950 or PPB1_RS12850 or PPB1_RS20155 or PPB1_RS27200 or PPB1_RS04975 or PPB1_RS12730.
- L-aspartate + proton -> beta-alanine + Carbon dioxide in the cytoplasm. Aspartate 1-Decarboxylase (EC 4.1.1.11, 4.1.1.15), no gene assigned.
- beta-alanine + Pyruvate <-> L-alanine + 3-oxopropanoate in the cytoplasm. B-alanine-pyruvate aminotransferase (EC 2.6.1.18), encoded by PPB1_RS20325 or PPB1_RS18555 or PPB1_RS26855 or PPB1_RS19155.
- beta-Aminopropion aldehyde + Water + Nicotinamide adenine dinucleotide -> beta-alanine + 2 proton + Nicotinamide adenine dinucleotide - reduced in the cytoplasm. Beta-Aminopropion Aldehyde:NAD+ Oxidoreductase, encoded by PPB1_RS20320 or PPB1_RS21385 or PPB1_RS21035 or PPB1_RS03770 or PPB1_RS13105 or PPB1_RS12730 or PPB1_RS04975 or PPB1_RS27200 or PPB1_RS24950 or PPB1_RS20155 or PPB1_RS12850 or PPB1_RS12335.

Genes: PPB1_RS12335, PPB1_RS24950, PPB1_RS27200, PPB1_RS12850, PPB1_RS20155, PPB1_RS04975, PPB1_RS12730, PPB1_RS13105, PPB1_RS21035, PPB1_RS03770, PPB1_RS20320, PPB1_RS21385, PPB1_RS11035, PPB1_RS20325, PPB1_RS18555, PPB1_RS26855, PPB1_RS19155